One subsystem of all_models_refined (auz107/DS_Lab), a genome-scale metabolic model of Zea mays: 6 reactions and 5 genes.
The model file names no subsystems; reactions are grouped by the subsystem or pathway that their identifiers have in BiGG, VMH, KEGG or MetaCyc, so a group may be only a fragment of its pathway.

reaction | equation | compartment | EC | gene rule | PMID
(1R,6S)-1,6-dihydroxycyclohexa-2,4-diene-1-carboxylate:NAD+ oxidoreductase (decarboxylating) | NAD+ + 1,6-Dihydroxy-cis-2,4-cyclohexadiene-1-carboxylic acid <=> CO2 + NADH + Catechol | cytosol | - | LOC100284244 or GRMZM2G018724 | -
Benzoate:CoA ligase (AMP-forming) | ATP + CoA + Benzoate <=> H+ + Diphosphate + AMP + S-Benzoate coenzyme A | cytosol | - | LOC100284448 | -
Cyclohexa-1,5-diene-1-carbonyl-CoA:acceptor oxidoreductase (aromatizing, ATP-forming) | 2 ATP + 2 H2O + Hydrogen-donor + S-Benzoate coenzyme A <=> 2 Orthophosphate + Hydrogen-acceptor + S-1,5-Cyclohexadiene-1-carboxylate coenzymeA | cytosol | - | - | -
protocatechuate,NADH:oxygen oxidoreductase (1-hydroxylating, decarboxylating) | 2 H+ + Oxygen + NADH + 3,4-Dihydroxybenzoate <=> H2O + CO2 + NAD+ + Benzene-1,2,4-triol | cytosol | - | LOC541913 | -
rxn02948 | H2O + H+ + (Z)-5-Oxohex-2-enedioate => CO2 + 4-Hydroxy-2-oxopentanoate | cytosol | - | LOC100502545 | -
dicarboxylate 3oxoacyl-coa thiolase (c7:0) | CoA + 3-Oxopimeloyl-CoA => Acetyl-CoA + Glutaryl-CoA | cytosol | - | - | -

Genes: LOC100284244, GRMZM2G018724, LOC100284448, LOC541913, LOC100502545

Subsystem: Benzoate degradation